One subsystem of blankName (saracardoso/Metabolic_Models), a genome-scale metabolic model of Homo sapiens: 4 reactions and 3 genes.

reaction | equation | compartment | EC | gene rule | PMID
MAR01533 | 5alpha-cholesta-7,24-dien-3beta-ol + H+ + NADPH → lathosterol + NADP+ | cytosol | 1.3.1.72 | DHCR24 | 7946524
MAR01557 | H+ + lathosterol + NADH + O2 → 2 H2O + NAD+ + provitamin D3 | cytosol | 1.14.21.6 | SC5D | 11731337, 7946524
MAR01565 | H+ + NADPH + provitamin D3 → cholesterol + NADP+ | cytosol | 1.3.1.21 | DHCR7 | 15670717, 7946524, 9465114
MAR01558 | H+ + lathosterol + NADPH + O2 → 2 H2O + NADP+ + provitamin D3 | cytosol | 1.14.21.6 | SC5D | 11731337, 7946524 Closed in the default model.

Subsystem: Cholesterol biosynthesis 2